One subsystem of GCA_000742135.1 (dienerlab/2026_strain_course), a genome-scale metabolic model of an organism or community that the file does not name: 6 reactions and 6 genes.

- L-Alanine ⇌ D-Alanine in the cytosol. alanine racemase (EC 5.1.1.10, 5.1.1.1), encoded by KN046818_1_1962 or KN046818_1_2677 or KN046818_1_302 or KN046818_1_3131 or KN046818_1_3339.
- L-Glutamine ⇌ D-Glutamine in the cytosol. glutamine racemase (EC 5.1.1.10, 5.1.1.1), encoded by KN046818_1_1962 or KN046818_1_2677 or KN046818_1_302 or KN046818_1_3131 or KN046818_1_3339 or KN046818_1_4173.
- L-Serine ⇌ D-Serine in the cytosol. serine racemase (EC 5.1.1.10, 5.1.1.1), encoded by KN046818_1_1962 or KN046818_1_2677 or KN046818_1_302 or KN046818_1_3131 or KN046818_1_3339 or KN046818_1_4173.
- Ornithine ⇌ D-Ornithine in the cytosol. ornithine racemase (EC 5.1.1.10, 5.1.1.1), encoded by KN046818_1_1962 or KN046818_1_2677 or KN046818_1_302 or KN046818_1_3131 or KN046818_1_3339 or KN046818_1_4173.
- L-Cysteine ⇌ D-Cysteine in the cytosol. 2-Amino-3-mercaptopropionic acid racemase (EC 5.1.1.10, 5.1.1.1), encoded by KN046818_1_1962 or KN046818_1_2677 or KN046818_1_302 or KN046818_1_3131 or KN046818_1_3339 or KN046818_1_4173.
- L-Amino acid ⇌ D-Amino acid in the cytosol. amino-acid racemase (EC 5.1.1.10, 5.1.1.1), encoded by KN046818_1_1962 or KN046818_1_2677 or KN046818_1_302 or KN046818_1_3131 or KN046818_1_3339 or KN046818_1_4173.

Genes: KN046818_1_1962, KN046818_1_2677, KN046818_1_302, KN046818_1_3131, KN046818_1_3339, KN046818_1_4173

Subsystem: ansatrienin biosynthesis